One subsystem of Generated by homology with MetaCyc database (JunGeng/Microbiota-D3), a genome-scale metabolic model of Veillonella sp. oral taxon 158 str. F0412: 6 reactions and 7 genes.

1. 2,3-bisphosphoglycerate-independent phosphoglycerate mutase;2,3-bisphosphoglycerate-dependent phosphoglycerate mutase;cofactor-independent phosphoglycerate mutase, EC 5.4.2.12
   2-phospho-D-glycerate <=> 3-phospho-D-glycerate  (system)
   Genes: WP_009352576.1
   Rhea 15904; KEGG R01518

2. enolase;phosphoglycerate enolase;phosphopyruvate hydratase, EC 4.2.1.11
   2-phospho-D-glycerate <=> phosphoenolpyruvate + H2O  (system)
   Genes: WP_009351620.1
   Rhea 10167; KEGG R00658

3. phosphoenolpyruvate synthetase;pyruvate, water dikinase, EC 2.7.9.2
   ATP + pyruvate + H2O <=> AMP + phosphoenolpyruvate + 2 H+ + phosphate  (system)
   Genes: WP_009351621.1
   Rhea 11365; KEGG R00199

4. pyruvate kinase, EC 2.7.1.40
   ADP + phosphoenolpyruvate + H+ => ATP + pyruvate  (system)
   Genes: WP_009351275.1
   Rhea 18157; KEGG R00200

5. triose phosphate isomerase;D-glyceraldehyde-3-phosphate aldose-ketose-isomerase;triosephosphate isomerase;triose-phosphate isomerase, EC 5.3.1.1
   D-glyceraldehyde 3-phosphate <=> glycerone phosphate  (system)
   Genes: WP_009351633.1 or WP_043005960.1
   Rhea 18588; KEGG R01015

6. phosphohexose isomerase;phosphoglucose isomerase;glucose-6-phosphate isomerase;Glucose-6-phosphate isomerase;glucose 6-phosphate isomerase, EC 5.3.1.9
   D-glucose-6-phosphate <=> beta-D-fructofuranose 6-phosphate  (system)
   Genes: WP_009372081.1
   Rhea 11819; KEGG R00771

Genes: WP_009352576.1, WP_009351620.1, WP_009351633.1, WP_043005960.1, WP_009372081.1, WP_009351621.1, WP_009351275.1

Subsystem: glycolysis V (Pyrococcus)